Glycine, serine and threonine metabolism in Methylotuvimicrobium alcaliphilum 20Z
Subsystem of KBase model GCF_000968535.2, a genome-scale metabolic model of Methylotuvimicrobium alcaliphilum 20Z. It holds 20 reactions and 23 genes.
The model file names no subsystems; reactions are grouped by the subsystem or pathway that their identifiers have in BiGG, VMH, KEGG or MetaCyc, so a group may be only a fragment of its pathway.

reaction | equation | compartment | EC | gene rule | PMID
rxn00337_c0: ATP:L-aspartate 4-phosphotransferase | ATP + L-Aspartate <-> ADP + 4-Phospho-L-aspartate | cytosol | 2.7.2.4 | MEALZ_RS13830 | -
rxn01643_c0: L-Aspartate-4-semialdehyde:NADP+ oxidoreductase (phosphorylating) | NADPH + H+ + 4-Phospho-L-aspartate -> NADP + Phosphate + L-Aspartate4-semialdehyde | cytosol | 1.2.1.11 | MEALZ_RS17275 | -
rxn01301_c0: L-Homoserine:NAD+ oxidoreductase | NAD + L-Homoserine <-> NADH + H+ + L-Aspartate4-semialdehyde | cytosol | 1.1.1.3 | MEALZ_RS07610 | -
rxn01302_c0: L-Homoserine:NADP+ oxidoreductase | NADP + L-Homoserine <-> NADPH + H+ + L-Aspartate4-semialdehyde | cytosol | 1.1.1.3 | MEALZ_RS07610 | -
rxn01102_c0: ATP:(R)-glycerate 3-phosphotransferase | ATP + Glycerate <-> ADP + H+ + 3-Phosphoglycerate | cytosol | 2.7.1.31 | MEALZ_RS15730 | -
rxn01101_c0: 3-Phospho-D-glycerate:NAD+ 2-oxidoreductase | NAD + 3-Phosphoglycerate <-> NADH + H+ + 3-Phosphonooxypyruvate | cytosol | 1.1.1.95 | MEALZ_RS15715 and MEALZ_RS05025 | -
rxn02914_c0: 3-Phosphoserine:2-oxoglutarate aminotransferase | 2-Oxoglutarate + phosphoserine <-> L-Glutamate + 3-Phosphonooxypyruvate | cytosol | 2.6.1.52 | MEALZ_RS12225 | -
rxn00269_c0: glycine:oxygen oxidoreductase (deaminating) | H2O + O2 + Glycine -> NH3 + H2O2 + Glyoxalate | cytosol | 1.4.3.19, 1.4.3.2, 1.4.3.3 | MEALZ_RS02880 and MEALZ_RS19245 | -
rxn01300_c0: ATP:L-homoserine O-phosphotransferase | ATP + L-Homoserine <-> ADP + H+ + O-Phospho-L-homoserine | cytosol | 2.7.1.39 | MEALZ_RS04635 | -
rxn01069_c0: O-phospho-L-homoserine phosphate-lyase (adding water;L-threonine-forming) | H2O + O-Phospho-L-homoserine -> Phosphate + L-Threonine | cytosol | 4.2.3.1, 4.2.99.2 | MEALZ_RS07615 | -
rxn00737_c0: L-threonine ammonia-lyase (2-oxobutanoate-forming) | L-Threonine -> NH3 + 2-Oxobutyrate | cytosol | 4.3.1.19 | MEALZ_RS16815 | -
rxn01068_c0: L-Threonine:NAD+ oxidoreductase | NAD + L-Threonine <-> NADH + H+ + L-2-Amino-acetoacetate | cytosol | 1.1.1.103 | MEALZ_RS12010 | -
rxn00274_c0: Acetyl-CoA:glycine C-acetyltransferase | Acetyl-CoA + Glycine <-> CoA + L-2-Amino-acetoacetate | cytosol | 2.3.1.29 | MEALZ_RS12015 | -
rxn00420_c0: O-phospho-L-serine phosphohydrolase | H2O + phosphoserine -> Phosphate + L-Serine | cytosol | 3.1.3.3 | MEALZ_RS05030 and MEALZ_RS08770 | -
rxn00165_c0: L-serine ammonia-lyase | L-Serine -> NH3 + Pyruvate | cytosol | 4.2.1.13, 4.3.1.17, 4.3.1.19 | MEALZ_RS05925 | -
rxn00692_c0: 5,10-Methylenetetrahydrofolate:glycine hydroxymethyltransferase | H2O + Glycine + 5-10-Methylenetetrahydrofolate <-> L-Serine + Tetrahydrofolate | cytosol | 2.1.2.1 | MEALZ_RS15735 | -
rxn01964_c0: L-serine hydro-lyase [adding 1-C-(indol-3-yl)glycerol 3-phosphate; L-tryptophan and glyceraldehyde-3-phosphate-forming] | L-Serine + Indoleglycerol phosphate -> H2O + L-Tryptophan + Glyceraldehyde3-phosphate | cytosol | 4.2.1.20 | MEALZ_RS07240 and MEALZ_RS07245 | -
rxn06600_c0: S-aminomethyldihydrolipoylprotein:(6S)-tetrahydrofolate aminomethyltransferase (ammonia-forming) | Tetrahydrofolate + S-Aminomethyldihydrolipoylprotein -> NH3 + 5-10-Methylenetetrahydrofolate + Dihydrolipolprotein | cytosol | 2.1.2.10 | MEALZ_RS11670 and MEALZ_RS04930 | -
rxn06493_c0: dihydrolipoylprotein:NAD+ oxidoreductase | NAD + Dihydrolipolprotein <-> NADH + H+ + Lipoylprotein | cytosol | 1.8.1.4 | (MEALZ_RS11670 and MEALZ_RS04925) or MEALZ_RS11670 | -
rxn06377_c0: glycine:lipoylprotein oxidoreductase (decarboxylating and acceptor-aminomethylating) | Glycine + H+ + Lipoylprotein -> CO2 + S-Aminomethyldihydrolipoylprotein | cytosol | 1.4.4.2 | MEALZ_RS04925 | -

Genes: MEALZ_RS05925, MEALZ_RS11670, MEALZ_RS04925, MEALZ_RS13830, MEALZ_RS15730, MEALZ_RS15735, MEALZ_RS02880, MEALZ_RS19245, MEALZ_RS07610, MEALZ_RS17275, MEALZ_RS16815, MEALZ_RS04635, MEALZ_RS05030, MEALZ_RS08770, MEALZ_RS07615, MEALZ_RS15715, MEALZ_RS05025, MEALZ_RS04930, MEALZ_RS12010, MEALZ_RS07240, MEALZ_RS07245, MEALZ_RS12015, MEALZ_RS12225